# 2-Oxocarboxylic acid metabolism - Methylorubrum populi
KEGG pathway mpo01210
Organism: Methylorubrum populi (Prokaryotes > Bacteria > Alphaproteobacteria > Methylorubrum)
Derived from the reference map by orthology, which does not show that the pathway is active here.
Class: Pathway map

[Valine/isoleucine biosynthesis, pyruvate => valine / 2-oxobutanoate => isoleucine (module M00019, complete in this genome)]
1. Pyruvate => (S)-2-Acetolactate. (S)-2-Acetolactate + CO2 <=> 2 Pyruvate (R00226, EC 2.2.1.6). Catalysed by acetolactate synthase I/II/III large subunit: Mpop_5404; acetolactate synthase I/III small subunit: Mpop_5406.
2. (S)-2-Acetolactate <=> 3-Hydroxy-3-methyl-2-oxobutanoic acid (R05071, EC 1.1.1.86). Catalysed by ketol-acid reductoisomerase: Mpop_0361.
3. 3-Hydroxy-3-methyl-2-oxobutanoic acid => (R)-2,3-Dihydroxy-3-methylbutanoate. (R)-2,3-Dihydroxy-3-methylbutanoate + NADP+ <=> 3-Hydroxy-3-methyl-2-oxobutanoic acid + NADPH + H+ (R04440, EC 1.1.1.86). Catalysed by ketol-acid reductoisomerase: Mpop_0361.
- Alternative to steps 2-3: (S)-2-Acetolactate => (R)-2,3-Dihydroxy-3-methylbutanoate. (R)-2,3-Dihydroxy-3-methylbutanoate + NADP+ <=> (S)-2-Acetolactate + NADPH + H+ (R04439, EC 1.1.1.86). Catalysed by ketol-acid reductoisomerase: Mpop_0361.
4. (R)-2,3-Dihydroxy-3-methylbutanoate => 3-Methyl-2-oxobutanoic acid. (R)-2,3-Dihydroxy-3-methylbutanoate <=> 3-Methyl-2-oxobutanoic acid + H2O (R04441, EC 4.2.1.9). Catalysed by dihydroxy-acid dehydratase: Mpop_1909, Mpop_2797.
5. 3-Methyl-2-oxobutanoic acid <=> L-Valine. L-Valine + 2-Oxoglutarate <=> 3-Methyl-2-oxobutanoic acid + L-Glutamate (R01214, EC 2.6.1.42). Catalysed by branched-chain amino acid aminotransferase: Mpop_2615, Mpop_4377.
6. New starting compound: 2-Oxobutanoate => (S)-2-Aceto-2-hydroxybutanoate. Pyruvate + 2-Oxobutanoate <=> (S)-2-Aceto-2-hydroxybutanoate + CO2 (R08648, EC 2.2.1.6). Catalysed by acetolactate synthase I/II/III large subunit: Mpop_5404; acetolactate synthase I/III small subunit: Mpop_5406.
7. (S)-2-Aceto-2-hydroxybutanoate <=> (R)-3-Hydroxy-3-methyl-2-oxopentanoate (R05069, EC 1.1.1.86). Catalysed by ketol-acid reductoisomerase: Mpop_0361.
8. (R)-3-Hydroxy-3-methyl-2-oxopentanoate => (R)-2,3-Dihydroxy-3-methylpentanoate. (R)-2,3-Dihydroxy-3-methylpentanoate + NADP+ <=> (R)-3-Hydroxy-3-methyl-2-oxopentanoate + NADPH + H+ (R05068, EC 1.1.1.86). Catalysed by ketol-acid reductoisomerase: Mpop_0361.
9. (R)-2,3-Dihydroxy-3-methylpentanoate => (S)-3-Methyl-2-oxopentanoic acid. (R)-2,3-Dihydroxy-3-methylpentanoate <=> (S)-3-Methyl-2-oxopentanoic acid + H2O (R05070, EC 4.2.1.9). Catalysed by dihydroxy-acid dehydratase: Mpop_1909, Mpop_2797.
10. (S)-3-Methyl-2-oxopentanoic acid <=> L-Isoleucine. L-Isoleucine + 2-Oxoglutarate <=> (S)-3-Methyl-2-oxopentanoic acid + L-Glutamate (R02199, EC 2.6.1.42). Catalysed by branched-chain amino acid aminotransferase: Mpop_2615, Mpop_4377.

[Citrate cycle, first carbon oxidation, oxaloacetate => 2-oxoglutarate (module M00010, complete in this genome)]
1. Oxaloacetate + Acetyl-CoA => Citrate. Citrate + CoA <=> Acetyl-CoA + H2O + Oxaloacetate (R00351, EC 2.3.3.1). Catalysed by citrate synthase: Mpop_5222.
2. Citrate => Isocitrate. Citrate <=> cis-Aconitate + H2O (R01325, EC 4.2.1.3). Catalysed by aconitate hydratase A / 2-methylisocitrate dehydratase: Mpop_2760. Then: Isocitrate <=> cis-Aconitate + H2O (R01900, EC 4.2.1.3). Catalysed by aconitate hydratase A / 2-methylisocitrate dehydratase: Mpop_2760. Alternatively: Citrate <=> Isocitrate (R01324, EC 4.2.1.3). Catalysed by aconitate hydratase A / 2-methylisocitrate dehydratase: Mpop_2760.
3. Isocitrate => 2-Oxoglutarate. Isocitrate + NADP+ <=> Oxalosuccinate + NADPH + H+ (R01899, EC 1.1.1.42). Catalysed by isocitrate dehydrogenase: Mpop_3338. Then: Oxalosuccinate <=> 2-Oxoglutarate + CO2 (R00268, EC 1.1.1.42). Catalysed by isocitrate dehydrogenase: Mpop_3338. Alternatively: Isocitrate + NADP+ <=> 2-Oxoglutarate + CO2 + NADPH + H+ (R00267, EC 1.1.1.42). Catalysed by isocitrate dehydrogenase: Mpop_3338.

[Ornithine biosynthesis, glutamate => ornithine (module M00028, complete in this genome)]
1. L-Glutamate => N-Acetyl-L-glutamate. Acetyl-CoA + L-Glutamate <=> CoA + N-Acetyl-L-glutamate (R00259, EC 2.3.1.1). Catalysed by glutamate N-acetyltransferase / amino-acid N-acetyltransferase: Mpop_0390.
2. N-Acetyl-L-glutamate => N-Acetyl-L-glutamate 5-phosphate. ATP + N-Acetyl-L-glutamate <=> ADP + N-Acetyl-L-glutamate 5-phosphate (R02649, EC 2.7.2.8). Catalysed by acetylglutamate kinase: Mpop_2297.
3. N-Acetyl-L-glutamate 5-phosphate => N-Acetyl-L-glutamate 5-semialdehyde. N-Acetyl-L-glutamate 5-semialdehyde + Orthophosphate + NADP+ <=> N-Acetyl-L-glutamate 5-phosphate + NADPH + H+ (R03443, EC 1.2.1.38). Catalysed by N-acetyl-gamma-glutamyl-phosphate reductase: Mpop_4989.
4. N-Acetyl-L-glutamate 5-semialdehyde => N-Acetylornithine. N-Acetylornithine + 2-Oxoglutarate <=> N-Acetyl-L-glutamate 5-semialdehyde + L-Glutamate (R02283, EC 2.6.1.11). Catalysed by acetylornithine/N-succinyldiaminopimelate aminotransferase: Mpop_4556.
5. N-Acetylornithine => L-Ornithine. N-Acetylornithine + H2O <=> Acetate + L-Ornithine (R00669, EC 3.5.1.16). Catalysed by acetylornithine deacetylase: Mpop_0439. Alternatively: N-Acetylornithine + L-Glutamate <=> L-Ornithine + N-Acetyl-L-glutamate (R02282, EC 2.3.1.35). Catalysed by glutamate N-acetyltransferase / amino-acid N-acetyltransferase: Mpop_0390.

[Leucine biosynthesis, 2-oxoisovalerate => 2-oxoisocaproate (module M00432, complete in this genome)]
1. 3-Methyl-2-oxobutanoic acid + Acetyl-CoA => alpha-Isopropylmalate. alpha-Isopropylmalate + CoA <=> Acetyl-CoA + 3-Methyl-2-oxobutanoic acid + H2O (R01213, EC 2.3.3.13). Catalysed by 2-isopropylmalate synthase: Mpop_2796.
2. alpha-Isopropylmalate => (2R,3S)-3-Isopropylmalate. alpha-Isopropylmalate <=> 2-Isopropylmaleate + H2O (R03968, EC 4.2.1.33). Catalysed by 3-isopropylmalate/(R)-2-methylmalate dehydratase large subunit: Mpop_4879; 3-isopropylmalate/(R)-2-methylmalate dehydratase small subunit: Mpop_0372. Then: (2R,3S)-3-Isopropylmalate <=> 2-Isopropylmaleate + H2O (R04001, EC 4.2.1.33). Catalysed by 3-isopropylmalate/(R)-2-methylmalate dehydratase large subunit: Mpop_4879; 3-isopropylmalate/(R)-2-methylmalate dehydratase small subunit: Mpop_0372.
3. (2R,3S)-3-Isopropylmalate => 4-Methyl-2-oxopentanoate. (2R,3S)-3-Isopropylmalate + NAD+ <=> (2S)-2-Isopropyl-3-oxosuccinate + NADH + H+ (R04426, EC 1.1.1.85). Catalysed by 3-isopropylmalate dehydrogenase: Mpop_2452. Then: 4-Methyl-2-oxopentanoate + CO2 <=> (2S)-2-Isopropyl-3-oxosuccinate (R01652). Non-enzymatic.

[Isoleucine biosynthesis, pyruvate => 2-oxobutanoate (module M00535, partly present)]
1. Pyruvate => (R)-2-Methylmalate. Reaction R07399. No gene is listed for this step.
2. (R)-2-Methylmalate => 2-Methylmaleate. (R)-2-Methylmalate <=> 2-Methylmaleate + H2O (R03896, EC 4.2.1.35). Catalysed by 3-isopropylmalate/(R)-2-methylmalate dehydratase large subunit: Mpop_4879; 3-isopropylmalate/(R)-2-methylmalate dehydratase small subunit: Mpop_0372.
3. 2-Methylmaleate => D-erythro-3-Methylmalate. 2-Methylmaleate + H2O <=> D-erythro-3-Methylmalate (R03898, EC 4.2.1.35). Catalysed by 3-isopropylmalate/(R)-2-methylmalate dehydratase large subunit: Mpop_4879; 3-isopropylmalate/(R)-2-methylmalate dehydratase small subunit: Mpop_0372.
4. D-erythro-3-Methylmalate => 2-Oxobutanoate. 2-Oxobutanoate + CO2 + NADH + H+ <=> D-erythro-3-Methylmalate + NAD+ (R00994, EC 1.1.1.85). Catalysed by 3-isopropylmalate dehydrogenase: Mpop_2452.

[Further reactions]
- L-Aspartate => 4-Phospho-L-aspartate. ATP + L-Aspartate <=> ADP + 4-Phospho-L-aspartate (R00480, EC 2.7.2.4). Catalysed by aspartate kinase: Mpop_0896.
- 4-Phospho-L-aspartate => L-Aspartate 4-semialdehyde. L-Aspartate 4-semialdehyde + Orthophosphate + NADP+ <=> 4-Phospho-L-aspartate + NADPH + H+ (R02291, EC 1.2.1.11). Catalysed by aspartate-semialdehyde dehydrogenase: Mpop_2824.
- Links 2-Oxoglutarate + L-Phenylalanine and L-Glutamate + Phenylpyruvate. L-Phenylalanine + 2-Oxoglutarate <=> Phenylpyruvate + L-Glutamate (R00694, EC 2.6.1.1). Catalysed by aspartate aminotransferase: Mpop_2030.
- Links 2-Oxoglutarate + L-Tyrosine and L-Glutamate + 3-(4-Hydroxyphenyl)pyruvate. L-Tyrosine + 2-Oxoglutarate <=> 3-(4-Hydroxyphenyl)pyruvate + L-Glutamate (R00734, EC 2.6.1.1). Catalysed by aspartate aminotransferase: Mpop_2030.
- 2-Oxoglutarate => Succinyl-CoA. 2-Oxoglutarate + CoA + NAD+ <=> Succinyl-CoA + CO2 + NADH + H+ (R08549, EC 1.2.1.105). Catalysed by 2-oxoglutarate dehydrogenase E1 component: Mpop_1584; dihydrolipoyl dehydrogenase: Mpop_1582, Mpop_2913, Mpop_4561; 2-oxoglutarate dehydrogenase E2 component (dihydrolipoamide succinyltransferase): Mpop_1583.
- 2-Oxoadipate => Glutaryl-CoA. 2-Oxoadipate + CoA + NAD+ <=> Glutaryl-CoA + CO2 + NADH + H+ (R01933, EC 1.2.1.-). Catalysed by dihydrolipoyl dehydrogenase: Mpop_1582, Mpop_2913, Mpop_4561; 2-oxoglutarate dehydrogenase E2 component (dihydrolipoamide succinyltransferase): Mpop_1583.
- Pyruvate => Acetyl-CoA. Pyruvate + CoA + NAD+ <=> Acetyl-CoA + CO2 + NADH + H+ (R00209, EC 1.2.1.104). Catalysed by pyruvate dehydrogenase E1 component subunit alpha: Mpop_2909; pyruvate dehydrogenase E1 component subunit beta: Mpop_2910; dihydrolipoyl dehydrogenase: Mpop_1582, Mpop_2913, Mpop_4561; pyruvate dehydrogenase E2 component (dihydrolipoyllysine-residue acetyltransferase): Mpop_2912.
- 3-Methyl-2-oxobutanoic acid => 2-Methylpropanoyl-CoA. 3-Methyl-2-oxobutanoic acid + CoA + NAD+ <=> 2-Methylpropanoyl-CoA + CO2 + NADH + H+ (R01210, EC 1.2.1.25). Catalysed by dihydrolipoyl dehydrogenase: Mpop_1582, Mpop_2913, Mpop_4561.
- 2-Oxobutanoate <=> (S)-2-Aminobutanoate. (S)-2-Aminobutanoate + 2-Oxoglutarate <=> 2-Oxobutanoate + L-Glutamate (R10991, EC 2.6.1.42). Catalysed by branched-chain amino acid aminotransferase: Mpop_2615, Mpop_4377.
- (S)-3-Methyl-2-oxopentanoic acid => (S)-2-Methylbutanoyl-CoA. (S)-3-Methyl-2-oxopentanoic acid + CoA + NAD+ <=> (S)-2-Methylbutanoyl-CoA + CO2 + NADH + H+ (R03171, EC 1.2.1.25). Catalysed by dihydrolipoyl dehydrogenase: Mpop_1582, Mpop_2913, Mpop_4561.
- Oxaloacetate <=> L-Aspartate. L-Aspartate + 2-Oxoglutarate <=> Oxaloacetate + L-Glutamate (R00355, EC 2.6.1.1). Catalysed by aspartate aminotransferase: Mpop_2030.
- alpha-Isopropylmalate => (2R,3S)-3-Isopropylmalate. (2R,3S)-3-Isopropylmalate <=> alpha-Isopropylmalate (R10170, EC 4.2.1.33). Catalysed by 3-isopropylmalate/(R)-2-methylmalate dehydratase large subunit: Mpop_4879; 3-isopropylmalate/(R)-2-methylmalate dehydratase small subunit: Mpop_0372.
- (2R,3S)-3-Isopropylmalate => 4-Methyl-2-oxopentanoate. (2R,3S)-3-Isopropylmalate + NAD+ <=> 4-Methyl-2-oxopentanoate + CO2 + NADH + H+ (R10052, EC 1.1.1.85). Catalysed by 3-isopropylmalate dehydrogenase: Mpop_2452.
- 4-Methyl-2-oxopentanoate <=> L-Leucine. L-Leucine + 2-Oxoglutarate <=> 4-Methyl-2-oxopentanoate + L-Glutamate (R01090, EC 2.6.1.42). Catalysed by branched-chain amino acid aminotransferase: Mpop_2615, Mpop_4377.
- 4-Methyl-2-oxopentanoate => 3-Methylbutanoyl-CoA. 4-Methyl-2-oxopentanoate + CoA + NAD+ <=> 3-Methylbutanoyl-CoA + CO2 + NADH + H+ (R01651, EC 1.2.1.25). Catalysed by dihydrolipoyl dehydrogenase: Mpop_1582, Mpop_2913, Mpop_4561.
- L-Alanine <=> Pyruvate. L-Alanine + Glyoxylate <=> Pyruvate + Glycine (R00369, EC 2.6.1.44). Catalysed by alanine-glyoxylate transaminase / serine-glyoxylate transaminase / serine-pyruvate transaminase: Mpop_1747, Mpop_4717.
- 2-(2'-Methylthio)ethylmalic acid <=> 3-(2'-Methylthio)ethylmalic acid (R08620, EC 4.2.1.170). Catalysed by 3-isopropylmalate/(R)-2-methylmalate dehydratase large subunit: Mpop_4879.
- Links 2-Oxo-5-methylthiopentanoic acid and Homomethionine. 2-Oxo-5-methylthiopentanoic acid + L-Amino acid <=> Homomethionine + 2-Oxo acid (R08622, EC 2.6.1.-). Catalysed by branched-chain amino acid aminotransferase: Mpop_2615, Mpop_4377.
- 2-(3'-Methylthio)propylmalic acid <=> 3-(3'-Methylthio)propylmalic acid (R08624, EC 4.2.1.170). Catalysed by 3-isopropylmalate/(R)-2-methylmalate dehydratase large subunit: Mpop_4879.
- Links 2-Oxo-6-methylthiohexanoic acid and Dihomomethionine. 2-Oxo-6-methylthiohexanoic acid + L-Amino acid <=> Dihomomethionine + 2-Oxo acid (R08626, EC 2.6.1.-). Catalysed by branched-chain amino acid aminotransferase: Mpop_2615, Mpop_4377.
- 2-(4'-Methylthio)butylmalic acid <=> 3-(4'-Methylthio)butylmalic acid (R08628, EC 4.2.1.170). Catalysed by 3-isopropylmalate/(R)-2-methylmalate dehydratase large subunit: Mpop_4879.
- 2-(5'-Methylthio)pentylmalic acid <=> 3-(5'-Methylthio)pentylmalic acid (R08634, EC 4.2.1.170). Catalysed by 3-isopropylmalate/(R)-2-methylmalate dehydratase large subunit: Mpop_4879.
- 2-(6'-Methylthio)hexylmalic acid <=> 3-(6'-Methylthio)hexylmalic acid (R08641, EC 4.2.1.170). Catalysed by 3-isopropylmalate/(R)-2-methylmalate dehydratase large subunit: Mpop_4879.
- 2-(7'-Methylthio)heptylmalic acid <=> 3-(7'-Methylthio)heptylmalic acid (R08645, EC 4.2.1.170). Catalysed by 3-isopropylmalate/(R)-2-methylmalate dehydratase large subunit: Mpop_4879.

[Modules complete in this genome]
- Valine/isoleucine biosynthesis, pyruvate => valine / 2-oxobutanoate => isoleucine (M00019)
- Ornithine biosynthesis, glutamate => ornithine (M00028)
- Citrate cycle, first carbon oxidation, oxaloacetate => 2-oxoglutarate (M00010)
- Citrate cycle, second carbon oxidation, 2-oxoglutarate => oxaloacetate (M00011)
- Leucine biosynthesis, 2-oxoisovalerate => 2-oxoisocaproate (M00432)
- Pyruvate oxidation, pyruvate => acetyl-CoA (M00307)
